One subsystem of Bacteroides thetaiotaomicron 7330 (maitevs/proyecto_redes), a genome-scale metabolic model of Bacteroides thetaiotaomicron: 15 reactions and 4 genes.
The model file names no subsystems; reactions are grouped by the subsystem or pathway that their identifiers have in BiGG, VMH, KEGG or MetaCyc, so a group may be only a fragment of its pathway.

1. Hydrolysis of L-alanyl-L-aspartate
   L-alanyl-L-aspartate + H2O <-> L-alanine + L-aspartate  (cytosol)
   Genes: (Bacteroides_thetaiotaomicron_7330__.RAST.CDS.2230 or Bacteroides_thetaiotaomicron_7330__.RAST.CDS.386) or (Bacteroides_thetaiotaomicron_7330__.RAST.CDS.1482 or Bacteroides_thetaiotaomicron_7330__.RAST.CDS.4307)

2. Hydrolysis of L-alanyl-L-glutamine
   L-alanyl-L-glutamine + H2O <-> L-alanine + L-glutamine  (cytosol)
   Genes: (Bacteroides_thetaiotaomicron_7330__.RAST.CDS.2230 or Bacteroides_thetaiotaomicron_7330__.RAST.CDS.386) or (Bacteroides_thetaiotaomicron_7330__.RAST.CDS.4307 or Bacteroides_thetaiotaomicron_7330__.RAST.CDS.1482)

3. Hydrolysis of L-alanyl-L-glutamate
   L-alanyl-L-glutamate + H2O <-> L-alanine + L-glutamate  (cytosol)
   Genes: (Bacteroides_thetaiotaomicron_7330__.RAST.CDS.2230 or Bacteroides_thetaiotaomicron_7330__.RAST.CDS.386) or (Bacteroides_thetaiotaomicron_7330__.RAST.CDS.1482 or Bacteroides_thetaiotaomicron_7330__.RAST.CDS.4307)

4. Hydrolysis of L-alanylglycine
   L-alanylglycine + H2O <-> L-alanine + Glycine  (cytosol)
   Genes: (Bacteroides_thetaiotaomicron_7330__.RAST.CDS.386 or Bacteroides_thetaiotaomicron_7330__.RAST.CDS.2230) or (Bacteroides_thetaiotaomicron_7330__.RAST.CDS.4307 or Bacteroides_thetaiotaomicron_7330__.RAST.CDS.1482)

5. Hydrolysis of L-alanyl-L-histidine
   L-alanyl-L-histidine + H2O <-> L-alanine + L-histidine  (cytosol)
   Genes: (Bacteroides_thetaiotaomicron_7330__.RAST.CDS.2230 or Bacteroides_thetaiotaomicron_7330__.RAST.CDS.386) or (Bacteroides_thetaiotaomicron_7330__.RAST.CDS.1482 or Bacteroides_thetaiotaomicron_7330__.RAST.CDS.4307)

6. Hydrolysis of L-alanyl-L-leucine
   L-alanyl-L-leucine + H2O <-> L-alanine + L-leucine  (cytosol)
   Genes: (Bacteroides_thetaiotaomicron_7330__.RAST.CDS.386 or Bacteroides_thetaiotaomicron_7330__.RAST.CDS.2230) or (Bacteroides_thetaiotaomicron_7330__.RAST.CDS.4307 or Bacteroides_thetaiotaomicron_7330__.RAST.CDS.1482)

7. Hydrolysis of L-alanyl-L-threonine
   L-alanyl-L-threonine + H2O <-> L-alanine + L-threonine  (cytosol)
   Genes: (Bacteroides_thetaiotaomicron_7330__.RAST.CDS.386 or Bacteroides_thetaiotaomicron_7330__.RAST.CDS.2230) or (Bacteroides_thetaiotaomicron_7330__.RAST.CDS.4307 or Bacteroides_thetaiotaomicron_7330__.RAST.CDS.1482)

8. Hydrolysis of L-methionyl-L-alanine
   H2O + L-methionyl-L-alanine <-> L-alanine + L-methionine  (cytosol)
   Genes: (Bacteroides_thetaiotaomicron_7330__.RAST.CDS.2230 or Bacteroides_thetaiotaomicron_7330__.RAST.CDS.386) or (Bacteroides_thetaiotaomicron_7330__.RAST.CDS.4307 or Bacteroides_thetaiotaomicron_7330__.RAST.CDS.1482)

9. Hydrolysis of Glycyl-L-methionine
   Glycyl-L-methionine + H2O <-> Glycine + L-methionine  (cytosol)
   Genes: (Bacteroides_thetaiotaomicron_7330__.RAST.CDS.2230 or Bacteroides_thetaiotaomicron_7330__.RAST.CDS.386) or (Bacteroides_thetaiotaomicron_7330__.RAST.CDS.4307 or Bacteroides_thetaiotaomicron_7330__.RAST.CDS.1482)

10. Hydrolysis of Glycyl-L-asparagine
   Glycyl-L-asparagine + H2O <-> L-asparagine + Glycine  (cytosol)
   Genes: (Bacteroides_thetaiotaomicron_7330__.RAST.CDS.2230 or Bacteroides_thetaiotaomicron_7330__.RAST.CDS.386) or (Bacteroides_thetaiotaomicron_7330__.RAST.CDS.1482 or Bacteroides_thetaiotaomicron_7330__.RAST.CDS.4307)

11. Hydrolysis of Glycyl-L-aspartate
   Glycyl-L-aspartate + H2O <-> L-aspartate + Glycine  (cytosol)
   Genes: (Bacteroides_thetaiotaomicron_7330__.RAST.CDS.386 or Bacteroides_thetaiotaomicron_7330__.RAST.CDS.2230) or (Bacteroides_thetaiotaomicron_7330__.RAST.CDS.4307 or Bacteroides_thetaiotaomicron_7330__.RAST.CDS.1482)

12. Hydrolysis of Glycyl-L-glutamine
   Glycyl-L-glutamine + H2O <-> L-glutamine + Glycine  (cytosol)
   Genes: (Bacteroides_thetaiotaomicron_7330__.RAST.CDS.386 or Bacteroides_thetaiotaomicron_7330__.RAST.CDS.2230) or (Bacteroides_thetaiotaomicron_7330__.RAST.CDS.4307 or Bacteroides_thetaiotaomicron_7330__.RAST.CDS.1482)

13. Hydrolysis of Glycyl-L-glutamate
   Glycyl-L-glutamate + H2O <-> L-glutamate + Glycine  (cytosol)
   Genes: (Bacteroides_thetaiotaomicron_7330__.RAST.CDS.386 or Bacteroides_thetaiotaomicron_7330__.RAST.CDS.2230) or (Bacteroides_thetaiotaomicron_7330__.RAST.CDS.4307 or Bacteroides_thetaiotaomicron_7330__.RAST.CDS.1482)

14. Hydrolysis of Glycyl-L-tyrosine
   Glycyl-L-tyrosine + H2O <-> Glycine + L-tyrosine  (cytosol)
   Genes: (Bacteroides_thetaiotaomicron_7330__.RAST.CDS.2230 or Bacteroides_thetaiotaomicron_7330__.RAST.CDS.386) or (Bacteroides_thetaiotaomicron_7330__.RAST.CDS.4307 or Bacteroides_thetaiotaomicron_7330__.RAST.CDS.1482)

15. Gly-Cys aminopeptidase
   Gly-Cys + H2O -> L-cysteine + Glycine  (cytosol)
   Genes: (Bacteroides_thetaiotaomicron_7330__.RAST.CDS.2230 or Bacteroides_thetaiotaomicron_7330__.RAST.CDS.386) or (Bacteroides_thetaiotaomicron_7330__.RAST.CDS.1482 or Bacteroides_thetaiotaomicron_7330__.RAST.CDS.4307)

Genes: Bacteroides_thetaiotaomicron_7330__.RAST.CDS.2230, Bacteroides_thetaiotaomicron_7330__.RAST.CDS.386, Bacteroides_thetaiotaomicron_7330__.RAST.CDS.1482, Bacteroides_thetaiotaomicron_7330__.RAST.CDS.4307

Subsystem: Peptide metabolism